One subsystem of Path2Models BMID000000142026, a genome-scale metabolic model of Synechococcus sp. (strain WH8102): 1 reaction and 2 genes.
The model assigns no subsystems; reactions are grouped by the KEGG pathway of their KEGG reaction, so a group may be only a fragment of its pathway. Arrows are two-way because the pipeline did not curate directions.

1. L-tyrosine:2-oxoglutarate aminotransferase, EC 2.6.1.1, 2.6.1.5, 2.6.1.57, 2.6.1.9
   2-oxoglutarate + L-tyrosine zwitterion <=> 3-(4-hydroxyphenyl)pyruvate + L-glutamate  (intracellular)
   Genes: SYNW1171 or SYNW2318
   KEGG R00734

Subsystem: Novobiocin biosynthesis